Cardiolipin Biosynthesis CL(i-12:0/16:0/18:0/i-22:0) (SMP0314996)

Organism: Mus musculus
Category: Metabolite Pathway / Metabolic

Summary:
Cardiolipin (CL) is an important component of the inner mitochondrial membrane where it constitutes about 20% of the total lipid composition. It is essential for the optimal function of numerous enzymes that are involved in mitochondrial energy metabolism (Wikipedia). Cardiolipin biosynthesis occurs mainly in the mitochondria, but there also exists an alternative synthesis route for CDP-diacylglycerol that takes place in the endoplasmic reticulum. This second route may supplement this pathway. All membrane-localized enzymes are coloured dark green in the image. First, dihydroxyacetone phosphate (or glycerone phosphate) from glycolysis is used by the cytosolic enzyme glycerol-3-phosphate dehydrogenase [NAD(+)] to synthesize sn-glycerol 3-phosphate. Second, the mitochondrial outer membrane enzyme glycerol-3-phosphate acyltransferase esterifies an acyl-group to the sn-1 position of sn-glycerol 3-phosphate to form 1-acyl-sn-glycerol 3-phosphate (lysophosphatidic acid or LPA). Third, the enzyme 1-acyl-sn-glycerol-3-phosphate acyltransferase converts LPA into phosphatidic acid (PA or 1,2-diacyl-sn-glycerol 3-phosphate) by esterifying an acyl-group to the sn-2 position of the glycerol backbone. PA is then transferred to the inner mitochondrial membrane to continue cardiolipin synthesis. Fourth, magnesium-dependent phosphatidate cytidylyltransferase catalyzes the conversion of PA into CDP-diacylglycerol. Fifth, CDP-diacylglycerol--glycerol-3-phosphate 3-phosphatidyltransferase synthesizes phosphatidylglycerophosphate (PGP). Sixth, phosphatidylglycerophosphatase and protein-tyrosine phosphatase dephosphorylates PGP to form phosphatidylglycerol (PG). Last, cardiolipin synthase catalyzes the synthesis of cardiolipin by transferring a phosphatidyl group from a second CDP-diacylglycerol to PG. It requires a divalent metal cation cofactor.

Reactions among these elements:
1. Dihydroxyacetone phosphate + NADH => Glycerol 3-phosphate + NAD; catalyst: Glycerol-3-phosphate dehydrogenase [NAD(+)], cytoplasmic (Gpd1)
2. Isododecanoyl-CoA + Glycerol 3-phosphate => Coenzyme A + LysoPA(i-12:0/0:0); catalyst: Glycerol-3-phosphate acyltransferase

Proteins:
Glycerol-3-phosphate dehydrogenase [NAD(+)], cytoplasmic (Gpd1, P13707); Glycerol-3-phosphate dehydrogenase [NAD(+)], cytoplasmic (Gpd1, Q5DTS5); 1-Acyl-sn-glycerol-3-phosphate acyltransferase epsilon (Agpat5, Q9D1E8); 1-acyl-sn-glycerol-3-phosphate acyltransferase epsilon (Agpat5, Q8CGN6); Phosphatidate cytidylyltransferase 2 (Cds2, Q99L43); Phosphatidate cytidylyltransferase 2 (Cds2, Q6NSU1); CDP-diacylglycerol--glycerol-3-phosphate 3-phosphatidyltransferase, mitochondrial (Pgs1, Q8BHF7); CDP-diacylglycerol--glycerol-3-phosphate 3-phosphatidyltransferase, mitochondrial (Pgs1, Q8R4R7); Phosphatidylglycerophosphatase and protein-tyrosine phosphatase 1 (Ptpmt1, Q66GT5); Phosphatidylglycerophosphatase and protein-tyrosine phosphatase 1 (Ptpmt1, Q9D622); Glycerol-3-phosphate acyltransferase; Cardiolipin synthase

Genes in the diagram:
Gpam, Crls1

Metabolites:
Coenzyme A; Cytidine monophosphate; Cytidine triphosphate; Dihydroxyacetone phosphate; Glycerol 3-phosphate; Hydrogen Ion; Isododecanoyl-CoA; LysoPA(i-12:0/0:0); NAD; NADH; PG(16:0/16:0); Phosphate; Pyrophosphate; Water

References:
PMID 3027100, PMID 3755721, PMID 3015943, PMID 1721057, PMID 16682971, PMID 16141072